One subsystem of blankName (saracardoso/Metabolic_Models), a genome-scale metabolic model of Homo sapiens: 455 reactions and 65 genes (part 2 of 3).

159. Transport of (S)-3-Hydroxydodecanoyl Coenzyme A from Mitochondria into the Cytosol
   (S)-3-hydroxydodecanoyl-CoA [mitochondria] ⇌ (S)-3-hydroxydodecanoyl-CoA [cytosol]
   Genes: DBI
   Evidence: PMID 20511713, 11859412, 16908521, 8001684
   MetaNetX MNXR100585

160. Fatty Acid Beta Oxidation (C14->C14Oh), Mitochondrial
   FAD + H2O + myristoyl-CoA → (S)-3-hydroxytetradecanoyl-CoA + FADH2  (mitochondria)
   Genes: ACADVL and HADHA
   Evidence: PMID 11427448

161. Transport of (S)-3-Hydroxytetradecanoyl Coenzyme A from Mitochondria into the Cytosol
   (S)-3-hydroxytetradecanoyl-CoA [mitochondria] ⇌ (S)-3-hydroxytetradecanoyl-CoA [cytosol]
   Genes: DBI
   Evidence: PMID 20511713, 11859412, 16908521, 8001684
   MetaNetX MNXR100743

162. Fatty Acid Beta Oxidation (C16->C16Oh), Mitochondrial
   FAD + H2O + palmitoyl-CoA → FADH2 + 3-Hydroxyhexadecanoyl Coenzyme A  (mitochondria)
   Genes: ACADVL and HADHA
   Evidence: PMID 9510849, 10657369

163. Transport of 3-Hydroxyhexadecanoylcoa from Mitochondria into the Cytosol
   3-Hydroxyhexadecanoyl Coenzyme A [mitochondria] ⇌ 3-Hydroxyhexadecanoyl Coenzyme A [cytosol]
   Genes: DBI
   Evidence: PMID 20511713, 11859412, 16908521, 8001684
   MetaNetX MNXR100586

164. Fatty Acid Beta Oxidation (C18->C18Oh), Mitochondrial
   FAD + H2O + stearoyl-CoA → FADH2 + (S)-3-Hydroxyoctadecanoyl Coenzyme A  (mitochondria)
   Genes: ACADVL and HADHA
   Evidence: PMID 11751554

165. Transport of (S)-3-Hydroxyoctadecanoyl Coenzyme A from Mitochondria into the Cytosol
   (S)-3-Hydroxyoctadecanoyl Coenzyme A [mitochondria] ⇌ (S)-3-Hydroxyoctadecanoyl Coenzyme A [cytosol]
   Genes: DBI
   Evidence: PMID 20511713, 11859412, 16908521, 8001684

166. Beta Oxidation of Fatty Acid, EC 4.2.1.74
   CoA + dihomo-gamma-linolenoyl-CoA + FAD + H2O + NAD+ → acetyl-CoA + FADH2 + gamma-linolenoyl-CoA + H+ + NADH  (mitochondria)
   Genes: ACADM or ACADS
   MetaNetX MNXR99339

167. Beta Oxidation of Fatty Acid, EC 4.2.1.74
   5 CoA + gamma-linolenoyl-CoA + 5 H2O + 5 NAD+ + 2 O2 → 5 acetyl-CoA + 5 H+ + 2 H2O2 + 5 NADH + octanoyl-CoA  (mitochondria)
   Genes: ACADM or ACADS
   MetaNetX MNXR99326

168. Fatty Acid Beta Oxidation (C18:3->C16:3), Mitochondrial
   CoA + FAD + gamma-linolenoyl-CoA + H2O + NAD+ → acetyl-CoA + FADH2 + H+ + NADH + 4,7,10-Hexadecatrienoyl Coenzyme A  (mitochondria)
   Genes: ACADVL and HADHA and HADHB
   Evidence: PMID 20195903, 20490924, 17143551

169. Fatty Acid Beta Oxidation (C16:3->C16:4), Mitochondrial
   FAD + 4,7,10-Hexadecatrienoyl Coenzyme A → FADH2 + 2,4,7,10-Hexadecatetraenoyl Coenzyme A  (mitochondria)
   Genes: ACADVL
   Evidence: PMID 17374501

170. Fatty Acid Beta Oxidation (C16:4->C16:3), Mitochondrial
   H+ + NADPH + 2,4,7,10-Hexadecatetraenoyl Coenzyme A → NADP+ + 3,7,10-Hexadecatrienoyl Coenzyme A  (mitochondria)
   Genes: DECR1
   Evidence: PMID 7818482

171. Isomerization (C16:3), Mitochondrial
   3,7,10-Hexadecatrienoyl Coenzyme A → 2,7,10-Hexadecatrienoyl Coenzyme A  (mitochondria)
   Genes: ECI1
   Evidence: PMID 15351645

172. Fatty Acid Beta Oxidation (C16:3->C14:2), Mitochondrial
   CoA + H2O + NAD+ + 2,7,10-Hexadecatrienoyl Coenzyme A → acetyl-CoA + H+ + NADH + 5,8-Tetradecadienoyl Coenzyme A  (mitochondria)
   Genes: HADHA and HADHB
   Evidence: PMID 20195903, 20490924, 17143551

173. Fatty Acid Beta Oxidation (C14:2->C12:2), Mitochondrial
   CoA + FAD + H2O + NAD+ + 5,8-Tetradecadienoyl Coenzyme A → acetyl-CoA + FADH2 + H+ + NADH + 3,6-Dodecadienoyl Coenzyme A  (mitochondria)
   Genes: ACADVL and HADHA and HADHB
   Evidence: PMID 20195903, 20490924, 17143551

174. Isomerization (C12:2), Mitochondrial
   3,6-Dodecadienoyl Coenzyme A → 2,6-Dodecadienoyl Coenzyme A  (mitochondria)
   Genes: ECI1
   Evidence: PMID 15351645

175. Fatty Acid Beta Oxidation (C12:2->C10:1), Mitochondrial
   CoA + H2O + NAD+ + 2,6-Dodecadienoyl Coenzyme A → 4-cis-decenoyl-CoA + acetyl-CoA + H+ + NADH  (mitochondria)
   Genes: ECHS1 and HADH and ACAA2
   Evidence: PMID 20195903, 20490924, 17143551

176. Acyl Coenzyme A Oxidase, EC 1.3.3.6
   4-cis-decenoyl-CoA + O2 → 2-trans-4-cis-decadienoyl-CoA + H2O2  (mitochondria)
   Genes: ACOX1
   Evidence: PMID 11356164, 7775433

177. Reduction (C10:2->C10:1), Mitochondrial
   2-trans-4-cis-decadienoyl-CoA + H+ + NADPH → NADP+ + trans-3-decenoyl-CoA  (mitochondria)
   Genes: DECR1
   Evidence: PMID 7818482

178. Beta Oxidation Fatty Acid, EC 4.2.1.74
   (8Z,11Z,14Z,17Z)-eicosatetraenoyl-CoA + CoA + FAD + H2O + NAD+ → (6Z,9Z,12Z,15Z)-octadecatetraenoyl-CoA + acetyl-CoA + FADH2 + H+ + NADH  (mitochondria)
   Genes: ACADM or ACADS
   MetaNetX MNXR99341

179. Beta Oxidation of Fatty Acid, EC 4.2.1.74
   (6Z,9Z,12Z,15Z)-octadecatetraenoyl-CoA + 5 CoA + FAD + 5 H2O + 5 NAD+ → 5 acetyl-CoA + FADH2 + 5 H+ + 5 NADH + octanoyl-CoA  (mitochondria)
   Genes: ACADM or ACADS
   MetaNetX MNXR99330

180. Fatty Acid Beta Oxidation (C18:4->C16:4), Mitochondrial
   (6Z,9Z,12Z,15Z)-octadecatetraenoyl-CoA + CoA + FAD + H2O + NAD+ → acetyl-CoA + FADH2 + H+ + NADH + 4,7,10,13-Hexadecatetraenoyl Coenzyme A  (mitochondria)
   Genes: ACADVL and HADHA and HADHB
   Evidence: PMID 20195903, 20490924, 17143551

181. Fatty Acid Beta Oxidation (C16:4->C16:5), Mitochondrial
   FAD + 4,7,10,13-Hexadecatetraenoyl Coenzyme A → FADH2 + 2,4,7,10,13-Hexadecapentaenoyl Coenzyme A  (mitochondria)
   Genes: ACADVL
   Evidence: PMID 17374501

182. Fatty Acid Beta Oxidation (C16:5->C16:4), Mitochondrial
   H+ + NADPH + 2,4,7,10,13-Hexadecapentaenoyl Coenzyme A → NADP+ + 3,7,10,13-Hexadecatetraenoyl Coenzyme A  (mitochondria)
   Genes: DECR1
   Evidence: PMID 7818482

183. Isomerization (C16:4), Mitochondrial
   3,7,10,13-Hexadecatetraenoyl Coenzyme A → 2,7,10,13-Hexadecatetraenoyl Coenzyme A  (mitochondria)
   Genes: ECI1
   Evidence: PMID 15351645

184. Fatty Acid Beta Oxidation (C16:4->C14:3), Mitochondrial
   CoA + H2O + NAD+ + 2,7,10,13-Hexadecatetraenoyl Coenzyme A → acetyl-CoA + H+ + NADH + 5,8,11-Tetradecatrienoyl Coenzyme A  (mitochondria)
   Genes: HADHA and HADHB
   Evidence: PMID 20195903, 20490924, 17143551

185. Beta Oxidation of Long Chain Fatty Acid, EC 4.2.1.74
   (7Z,10Z,13Z,16Z)-docosatetraenoyl-CoA + CoA + FAD + H2O + NAD+ → acetyl-CoA + arachidonyl-CoA + FADH2 + H+ + NADH  (mitochondria)
   Genes: ACADM or ACADS
   MetaNetX MNXR99349

186. Beta Oxidation of Long Chain Fatty Acid, EC 1.3.99.3
   arachidonyl-CoA + 9 CoA + 5 FAD + 9 H2O + 9 NAD+ → 10 acetyl-CoA + 5 FADH2 + 9 H+ + 9 NADH  (mitochondria)
   Genes: ACADM or ACADS
   Evidence: PMID 2565344, 3035565
   MetaNetX MNXR99340

187. Beta Oxidation of Long Chain Fatty Acid, EC 4.2.1.74
   (4Z,7Z,10Z,13Z,16Z)-docosapentaenoyl-CoA + CoA + H2O + NAD+ + O2 → (5Z,8Z,11Z,14Z,17Z)-eicosapentaenoyl-CoA + acetyl-CoA + H+ + H2O2 + NADH  (mitochondria)
   Genes: ACADM or ACADS
   MetaNetX MNXR99352

188. Beta Oxidation of Fatty Acid, EC 4.2.1.74
   (5Z,8Z,11Z,14Z,17Z)-eicosapentaenoyl-CoA + CoA + H2O + NAD+ → (6Z,9Z,12Z,15Z)-octadecatetraenoyl-CoA + acetyl-CoA + H+ + NADH  (mitochondria)
   Genes: ACADM or ACADS
   MetaNetX MNXR99344

189. Beta Oxidation of Long Chain Fatty Acid, EC 4.2.1.74
   (4Z,7Z,10Z,13Z,16Z,19Z)-docosahexaenoyl-CoA + CoA + H2O + NAD+ → (5Z,8Z,11Z,14Z,17Z)-eicosapentaenoyl-CoA + acetyl-CoA + H+ + NADH  (mitochondria)
   Genes: ACADM or ACADS
   Evidence: PMID 2565344, 3035565
   MetaNetX MNXR99356

190. Beta Oxidation of Long Chain Fatty Acid, EC 4.2.1.74
   (15Z)-tetracosenoyl-CoA + 3 CoA + 3 H2O + 3 NAD+ + 3 O2 → 3 acetyl-CoA + 3 H+ + 3 H2O2 + 3 NADH + oleoyl-CoA  (peroxisome)
   Genes: (ACAA1 and HSD17B4 and ACOX1) or (ACAA1 and EHHADH and ACOX1)
   MetaNetX MNXR99361

191. Acetyl Coenzyme A C-Acyltransferase, EC 2.3.1.16
   3-oxo-all-cis-6,9,12,15,18-tetracosapentaenoyl-CoA + CoA + 2 H+ ⇌ acetyl-CoA + (7Z,10Z,13Z,16Z)-docosatetraenoyl-CoA  (peroxisome)
   Genes: ACAA1
   Evidence: PMID 11734209

192. Beta Oxidation of Long Chain Fatty Acid, EC 4.2.1.74
   CoA + H2O + NAD+ + O2 + (7Z,10Z,13Z,16Z)-docosatetraenoyl-CoA → acetyl-CoA + arachidonyl-CoA + H+ + H2O2 + NADH  (peroxisome)
   Genes: (ACAA1 and HSD17B4 and ACOX1) or (ACAA1 and EHHADH and ACOX1)
   MetaNetX MNXR99350

193. Palmitoyl Coenzyme A:L-Carnitine O-Palmitoyltransferase, EC 2.3.1.21
   arachidonyl-CoA + L-carnitine → CoA + arachidonyl-carnitine  (peroxisome)
   Genes: CPT1A and CPT2
   Evidence: PMID 1735445, 1988962, 2355017, 6361812, 7892212
   MetaNetX MNXR96400

194. Beta Oxidation of Long Chain Fatty Acid, EC 4.2.1.74
   (9Z,12Z,15Z,18Z)-tetracosatetraenoyl-CoA + CoA + H2O + NAD+ + O2 → acetyl-CoA + H+ + H2O2 + NADH + (7Z,10Z,13Z,16Z)-docosatetraenoyl-CoA  (peroxisome)
   Genes: (ACAA1 and HSD17B4 and ACOX1) or (ACAA1 and EHHADH and ACOX1)
   MetaNetX MNXR99363

195. Beta Oxidation of Long Chain Fatty Acid, EC 4.2.1.74
   (9Z,12Z,15Z,18Z,21Z)-tetracosapentaenoyl-CoA + CoA + H2O + NAD+ + O2 → acetyl-CoA + H+ + H2O2 + NADH + (7Z,10Z,13Z,16Z,19Z)-docosapentaenoyl-CoA  (peroxisome)
   Genes: (ACAA1 and HSD17B4 and ACOX1) or (ACAA1 and EHHADH and ACOX1)
   MetaNetX MNXR99364

196. Beta Oxidation of Long Chain Fatty Acid, EC 4.2.1.74
   (6Z,9Z,12Z,15Z,18Z)-tetracosapentaenoyl-CoA + CoA + H2O + NAD+ + O2 → (4Z,7Z,10Z,13Z,16Z)-docosapentaenoyl-CoA + acetyl-CoA + H+ + H2O2 + NADH  (peroxisome)
   Genes: (ACAA1 and HSD17B4 and ACOX1) or (ACAA1 and EHHADH and ACOX1)
   MetaNetX MNXR99365

197. Beta Oxidation of Long Chain Fatty Acid, EC 4.2.1.74
   (4Z,7Z,10Z,13Z,16Z)-docosapentaenoyl-CoA + CoA + H2O + NAD+ + O2 → acetyl-CoA + H+ + H2O2 + NADH + (5Z,8Z,11Z,14Z,17Z)-eicosapentaenoyl-CoA  (peroxisome)
   Genes: (ACAA1 and HSD17B4 and ACOX1) or (ACAA1 and EHHADH and ACOX1)
   MetaNetX MNXR99352

198. Beta Oxidation of Long Chain Fatty Acid, EC 4.2.1.74
   CoA + H2O + NAD+ + (5Z,8Z,11Z,14Z,17Z)-eicosapentaenoyl-CoA → acetyl-CoA + H+ + NADH + (6Z,9Z,12Z,15Z)-octadecatetraenoyl-CoA  (peroxisome)
   Genes: (ACAA1 and EHHADH and ACOX1) or (ACAA1 and HSD17B4 and ACOX1)
   MetaNetX MNXR99344

199. Beta Oxidation of Long Chain Fatty Acid, EC 4.2.1.74
   5 CoA + 5 H2O + 5 NAD+ + O2 + (6Z,9Z,12Z,15Z)-octadecatetraenoyl-CoA → 5 acetyl-CoA + 5 H+ + H2O2 + 5 NADH + octanoyl-CoA  (peroxisome)
   Genes: (ACAA1 and HSD17B4 and ACOX1) or (ACAA1 and EHHADH and ACOX1)
   MetaNetX MNXR99331

200. Fatty Acid Beta Oxidation (C8->C6), Peroxisomal
   CoA + H2O + NAD+ + O2 + octanoyl-CoA → acetyl-CoA + H+ + H2O2 + hexanoyl-CoA + NADH  (peroxisome)
   Genes: ACAA1 and EHHADH and HSD17B4 and ACOX1
   Evidence: PMID 11411544

201. Fatty Acid Beta Oxidation (C6->C4), Peroxisomal
   CoA + H2O + hexanoyl-CoA + NAD+ + O2 → acetyl-CoA + butyryl-CoA + H+ + H2O2 + NADH  (peroxisome)
   Genes: ACAA1 and EHHADH and HSD17B4 and ACOX1
   Evidence: PMID 11356164

202. Acylcoa Hydrolase, Peroxisome
   H2O + hexanoyl-CoA → CoA + H+ + Hexanoate (N-C6:0)  (peroxisome) Closed in the default model.

203. Fatty Acid Beta Oxidation (C18:4->C16:4), Peroxisomal
   CoA + H2O + NAD+ + O2 + (6Z,9Z,12Z,15Z)-octadecatetraenoyl-CoA → acetyl-CoA + H+ + H2O2 + NADH + 4,7,10,13-Hexadecatetraenoyl Coenzyme A  (peroxisome)
   Genes: ACAA1 and EHHADH and HSD17B4 and ACOX1
   Evidence: PMID 20558530

204. Fatty Acid Beta Oxidation (C16:4->C16:5), Peroxisomal
   O2 + 4,7,10,13-Hexadecatetraenoyl Coenzyme A → H2O2 + 2,4,7,10,13-Hexadecapentaenoyl Coenzyme A  (peroxisome)
   Genes: ACOX1
   Evidence: PMID 18536048, 17458872

205. Fatty Acid Beta Oxidation (C16:5->C16:4), Peroxisomal
   H+ + NADPH + 2,4,7,10,13-Hexadecapentaenoyl Coenzyme A → NADP+ + 3,7,10,13-Hexadecatetraenoyl Coenzyme A  (peroxisome)
   Genes: DECR2
   Evidence: PMID 11514237

206. Isomerization (C16:4), Peroxisomal
   3,7,10,13-Hexadecatetraenoyl Coenzyme A → 2,7,10,13-Hexadecatetraenoyl Coenzyme A  (peroxisome)
   Genes: EHHADH or ECI2
   Evidence: PMID 1495956, 2303409, 10419495, 3582650

207. Fatty Acid Beta Oxidation (C16:4->C14:3), Peroxisomal
   CoA + H2O + NAD+ + 2,7,10,13-Hexadecatetraenoyl Coenzyme A → acetyl-CoA + H+ + NADH + 5,8,11-Tetradecatrienoyl Coenzyme A  (peroxisome)
   Genes: ACAA1 and EHHADH and HSD17B4
   Evidence: PMID 7876265, 20558530

208. Fatty Acid Beta Oxidation (C14:3->C12:3), Peroxisomal
   CoA + H2O + NAD+ + O2 + 5,8,11-Tetradecatrienoyl Coenzyme A → acetyl-CoA + H+ + H2O2 + NADH + 3,6,9-Dodecatrienoyl Coenzyme A  (peroxisome)
   Genes: ACAA1 and EHHADH and HSD17B4 and ACOX1
   Evidence: PMID 20558530

209. Isomerization (C12:3), Peroxisomal
   3,6,9-Dodecatrienoyl Coenzyme A → 2,6,9-Dodecatrienoyl Coenzyme A  (peroxisome)
   Genes: EHHADH or ECI2
   Evidence: PMID 1495956, 2303409, 10419495, 3582650

210. Fatty Acid Beta Oxidation (C12:3->C10:2), Peroxisomal
   CoA + H2O + NAD+ + 2,6,9-Dodecatrienoyl Coenzyme A → acetyl-CoA + H+ + NADH + 4,7-Decadienoyl Coenzyme A  (peroxisome)
   Genes: ACAA1 and EHHADH and HSD17B4
   Evidence: PMID 20558530, 20064629

211. Fatty Acid Beta Oxidation (C10:2->C10:3), Peroxisomal
   O2 + 4,7-Decadienoyl Coenzyme A → H2O2 + 2,4,7-Decatrienoyl Coenzyme A  (peroxisome)
   Genes: ACOX1
   Evidence: PMID 18536048, 17458872

212. Fatty Acid Beta Oxidation (C10:3->C10:2), Peroxisomal
   H+ + NADPH + 2,4,7-Decatrienoyl Coenzyme A → NADP+ + 3,7-Decadienoyl Coenzyme A  (peroxisome)
   Genes: DECR2
   Evidence: PMID 11514237

213. Isomerization (C10:2), Peroxisomal
   3,7-Decadienoyl Coenzyme A → 2,7-Decadienoyl Coenzyme A  (peroxisome)
   Genes: EHHADH or ECI2
   Evidence: PMID 1495956, 2303409, 10419495, 3582650

214. Fatty Acid Beta Oxidation (C10:2->C8:1), Peroxisomal
   CoA + H2O + NAD+ + 2,7-Decadienoyl Coenzyme A → acetyl-CoA + H+ + NADH + 5-Octenoyl Coenzyme A  (peroxisome)
   Genes: ACAA1 and EHHADH and HSD17B4
   Evidence: PMID 20558530

215. Fatty Acid Beta Oxidation (C8:1->C6:1), Peroxisomal
   CoA + H2O + NAD+ + O2 + 5-Octenoyl Coenzyme A → acetyl-CoA + H+ + H2O2 + NADH + 3-Hexenoyl Coenzyme A  (peroxisome)
   Genes: ACAA1 and EHHADH and HSD17B4 and ACOX1
   Evidence: PMID 20558530

216. Isomerization (C6:1), Peroxisomal
   3-Hexenoyl Coenzyme A → (2E)-hexenoyl-CoA  (peroxisome)
   Genes: EHHADH or ECI2
   Evidence: PMID 1495956, 2303409, 10419495, 3582650

217. Fatty Acid Beta Oxidation (C6:1->C4:0), Peroxisomal
   (2E)-hexenoyl-CoA + CoA + H2O + NAD+ → acetyl-CoA + butyryl-CoA + H+ + NADH  (peroxisome)
   Genes: ACAA1 and EHHADH and HSD17B4
   Evidence: PMID 20064629

218. Fatty Acid Beta Oxidation (C22:5->C22:6), Peroxisomal
   (4Z,7Z,10Z,13Z,16Z)-docosapentaenoyl-CoA + O2 → H2O2 + 2,4,7,10,13,16-Docosahexenoyl Coenzyme A  (peroxisome)
   Genes: ACOX1
   Evidence: PMID 18536048, 17458872

219. Fatty Acid Beta Oxidation (C22:6->C22:5), Peroxisomal
   H+ + NADPH + 2,4,7,10,13,16-Docosahexenoyl Coenzyme A → NADP+ + 3,7,10,13,16-Docosapentenoyl Coenzyme A  (peroxisome)
   Genes: DECR2
   Evidence: PMID 11514237

220. Isomerization (C22:5), Peroxisomal
   3,7,10,13,16-Docosapentenoyl Coenzyme A → 2,7,10,13,16-Docosapentenoyl Coenzyme A  (peroxisome)
   Genes: EHHADH or ECI2
   Evidence: PMID 1495956, 2303409, 10419495, 3582650

221. Fatty Acid Beta Oxidation (C22:5->C20:4), Peroxisomal
   CoA + H2O + NAD+ + 2,7,10,13,16-Docosapentenoyl Coenzyme A → acetyl-CoA + H+ + NADH + 5,8,11,14-Eicosatetraenoyl Coenzyme A  (peroxisome)
   Genes: ACAA1 and EHHADH and HSD17B4
   Evidence: PMID 20064629

222. Fatty Acid Beta Oxidation (C20:4->C20:5), Peroxisomal
   O2 + 5,8,11,14-Eicosatetraenoyl Coenzyme A → H2O2 + 2,5,8,11,14-Eicosapentaenoyl Coenzyme A  (peroxisome)
   Genes: ACOX1
   Evidence: PMID 18536048, 17458872

223. Fatty Acid Beta Oxidation (C20:5->C18:4), Peroxisomal
   CoA + H2O + NAD+ + 2,5,8,11,14-Eicosapentaenoyl Coenzyme A → acetyl-CoA + H+ + NADH + 3,6,9,12-Octadecatetraenoyl Coenzyme A  (peroxisome)
   Genes: ACAA1 and EHHADH and HSD17B4
   Evidence: PMID 20064629

224. Isomerization (C18:4), Peroxisomal
   3,6,9,12-Octadecatetraenoyl Coenzyme A → 2,6,9,12-Octadecatetraenoyl Coenzyme A  (peroxisome)
   Genes: EHHADH or ECI2
   Evidence: PMID 1495956, 2303409, 10419495, 3582650

225. Fatty Acid Beta Oxidation (C18:4->C16:3), Peroxisomal
   CoA + H2O + NAD+ + 2,6,9,12-Octadecatetraenoyl Coenzyme A → acetyl-CoA + H+ + NADH + 4,7,10-Hexadecatrienoyl Coenzyme A  (peroxisome)
   Genes: ACAA1 and EHHADH and HSD17B4
   Evidence: PMID 20064629

226. Fatty Acid Beta Oxidation (C16:3->C16:4), Peroxisomal
   O2 + 4,7,10-Hexadecatrienoyl Coenzyme A → H2O2 + 2,4,7,10-Hexadecatetraenoyl Coenzyme A  (peroxisome)
   Genes: ACOX1
   Evidence: PMID 18536048, 17458872

227. Fatty Acid Beta Oxidation (C16:4->C16:3), Peroxisomal
   H+ + NADPH + 2,4,7,10-Hexadecatetraenoyl Coenzyme A → NADP+ + 3,7,10-Hexadecatrienoyl Coenzyme A  (peroxisome)
   Genes: DECR2
   Evidence: PMID 11514237

228. Isomerization (C16:3), Peroxisomal
   3,7,10-Hexadecatrienoyl Coenzyme A → 2,7,10-Hexadecatrienoyl Coenzyme A  (peroxisome)
   Genes: EHHADH or ECI2
   Evidence: PMID 1495956, 2303409, 10419495, 3582650

229. Fatty Acid Beta Oxidation (C16:3->C14:2), Peroxisomal
   CoA + H2O + NAD+ + 2,7,10-Hexadecatrienoyl Coenzyme A → acetyl-CoA + H+ + NADH + 5,8-Tetradecadienoyl Coenzyme A  (peroxisome)
   Genes: ACAA1 and EHHADH and HSD17B4
   Evidence: PMID 20558530

230. Fatty Acid Beta Oxidation (C14:2->C12:2), Peroxisomal
   CoA + H2O + NAD+ + O2 + 5,8-Tetradecadienoyl Coenzyme A → acetyl-CoA + H+ + H2O2 + NADH + 3,6-Dodecadienoyl Coenzyme A  (peroxisome)
   Genes: ACAA1 and EHHADH and HSD17B4 and ACOX1
   Evidence: PMID 20558530

231. Isomerization (C12:2), Peroxisomal
   3,6-Dodecadienoyl Coenzyme A → 2,6-Dodecadienoyl Coenzyme A  (peroxisome)
   Genes: EHHADH or ECI2
   Evidence: PMID 1495956, 2303409, 10419495, 3582650

232. Fatty Acid Beta Oxidation (C12:2->C10:1), Peroxisomal
   CoA + H2O + NAD+ + 2,6-Dodecadienoyl Coenzyme A → 4-cis-decenoyl-CoA + acetyl-CoA + H+ + NADH  (peroxisome)
   Genes: ACAA1 and EHHADH and HSD17B4
   Evidence: PMID 20558530

233. RE1519X, EC 1.3.99.13
   4-cis-decenoyl-CoA + FAD → 2-trans-4-cis-decadienoyl-CoA + FADH2  (peroxisome)
   Genes: ACOX3 or ACOX1
   Evidence: PMID 10407780, 11356167, 8973539

234. Fatty Acid Beta Oxidation (C10:2->C10:1), Peroxisomal
   2-trans-4-cis-decadienoyl-CoA + H+ + NADPH → NADP+ + trans-3-decenoyl-CoA  (peroxisome)
   Genes: DECR2
   Evidence: PMID 11514237

235. Fatty Acid Beta Oxidation (C10:1->C10:2), Peroxisomal
   4-cis-decenoyl-CoA + O2 → 2-trans-4-cis-decadienoyl-CoA + H2O2  (peroxisome)
   Genes: ACOX1
   Evidence: PMID 18536048, 17458872

236. Beta Oxidation of Long Chain Fatty Acid, EC 4.2.1.74
   (6Z,9Z,12Z,15Z,18Z,21Z)-tetracosahexaenoyl-CoA + CoA + H2O + NAD+ + O2 → (4Z,7Z,10Z,13Z,16Z,19Z)-docosahexaenoyl-CoA + acetyl-CoA + H+ + H2O2 + NADH  (peroxisome)
   Genes: (ACAA1 and HSD17B4 and ACOX1) or (ACAA1 and EHHADH and ACOX1)
   MetaNetX MNXR99366

237. Beta Oxidation of Long Chain Fatty Acid, EC 4.2.1.74
   (4Z,7Z,10Z,13Z,16Z,19Z)-docosahexaenoyl-CoA + CoA + H2O + NAD+ → acetyl-CoA + H+ + NADH + (5Z,8Z,11Z,14Z,17Z)-eicosapentaenoyl-CoA  (peroxisome)
   Genes: (ACAA1 and HSD17B4 and ACOX1) or (ACAA1 and EHHADH and ACOX1)
   MetaNetX MNXR99356

238. Beta Oxidation of Long Chain Fatty Acid, EC 4.2.1.74
   CoA + H2O + hexacosanoyl-CoA + NAD+ + O2 → acetyl-CoA + H+ + H2O2 + NADH + tetracosanoyl-CoA  (peroxisome)
   Genes: (ACAA1 and HSD17B4 and ACOX1) or (ACAA1 and EHHADH and ACOX1)
   MetaNetX MNXR99367

239. Beta Oxidation of Long Chain Fatty Acid, EC 4.2.1.74
   2 CoA + 2 H2O + 2 NAD+ + 2 O2 + tetracosanoyl-CoA → 2 acetyl-CoA + eicosanoyl-CoA + 2 H+ + 2 H2O2 + 2 NADH  (peroxisome)
   Genes: (ACAA1 and HSD17B4 and ACOX1) or (ACAA1 and EHHADH and ACOX1)
   MetaNetX MNXR99359

240. Beta Oxidation of Long Chain Fatty Acid, EC 4.2.1.74
   CoA + eicosanoyl-CoA + H2O + NAD+ + O2 → acetyl-CoA + H+ + H2O2 + NADH + stearoyl-CoA  (peroxisome)
   Genes: (ACAA1 and HSD17B4 and ACOX1) or (ACAA1 and EHHADH and ACOX1)
   MetaNetX MNXR99337

241. Beta Oxidation of Long Chain Fatty Acid, EC 2.3.1.16
   CoA + H2O + NAD+ + O2 + stearoyl-CoA → acetyl-CoA + H+ + H2O2 + NADH + palmitoyl-CoA  (peroxisome)
   Genes: (ACAA1 and HSD17B4 and ACOX1) or (ACAA1 and EHHADH and ACOX1)
   MetaNetX MNXR99314

242. Beta Oxidation of Long Chain Fatty Acid, EC 4.2.1.74
   4 CoA + 4 H2O + 4 NAD+ + 4 O2 + palmitoyl-CoA → 4 acetyl-CoA + 4 H+ + 4 H2O2 + 4 NADH + octanoyl-CoA  (peroxisome)
   Genes: (ACAA1 and HSD17B4 and ACOX1) or (ACAA1 and EHHADH and ACOX1)
   MetaNetX MNXR99298

243. Palmitoyl Coenzyme A:L-Carnitine O-Palmitoyltransferase, EC 2.3.1.21
   L-carnitine + palmitoyl-CoA ⇌ CoA + L-palmitoylcarnitine  (peroxisome)
   Genes: CPT1A and CPT2
   Evidence: PMID 1735445, 1988962, 2355017, 6361812, 7892212
   MetaNetX MNXR96384

244. Fatty Acid Beta Oxidation (C16->C14), Peroxisomal
   CoA + H2O + NAD+ + O2 + palmitoyl-CoA → acetyl-CoA + H+ + H2O2 + myristoyl-CoA + NADH  (peroxisome)
   Genes: ACAA1 and EHHADH and HSD17B4 and ACOX1
   Evidence: PMID 11411544, 7876265
   MetaNetX MNXR99296

245. Fatty Acid Beta Oxidation (C14->C12), Peroxisomal
   CoA + H2O + myristoyl-CoA + NAD+ + O2 → acetyl-CoA + H+ + H2O2 + lauroyl-CoA + NADH  (peroxisome)
   Genes: ACAA1 and EHHADH and HSD17B4 and ACOX1
   Evidence: PMID 11411544
   MetaNetX MNXR99283

246. Fatty Acid Beta Oxidation (C12->C10), Peroxisomal
   CoA + H2O + lauroyl-CoA + NAD+ + O2 → acetyl-CoA + decanoyl-CoA + H+ + H2O2 + NADH  (peroxisome)
   Genes: ACAA1 and EHHADH and HSD17B4 and ACOX1
   Evidence: PMID 11411544
   MetaNetX MNXR99274

247. Fatty Acid Beta Oxidation (C10->C8), Peroxisomal
   CoA + decanoyl-CoA + H2O + NAD+ + O2 → acetyl-CoA + H+ + H2O2 + NADH + octanoyl-CoA  (peroxisome)
   Genes: ACAA1 and EHHADH and HSD17B4 and ACOX1
   Evidence: PMID 11411544
   MetaNetX MNXR99263

248. Fatty Acid Beta Oxidation (C24->C22), Peroxisomal
   CoA + H2O + NAD+ + O2 + tetracosanoyl-CoA → acetyl-CoA + docosanoyl-CoA + H+ + H2O2 + NADH  (peroxisome)
   Genes: ACAA1 and EHHADH and HSD17B4 and ACOX1
   Evidence: PMID 2117919

249. Fatty Acid Beta Oxidation (C22->C20), Peroxisomal
   CoA + docosanoyl-CoA + H2O + NAD+ + O2 → acetyl-CoA + eicosanoyl-CoA + H+ + H2O2 + NADH  (peroxisome)
   Genes: ACAA1 and EHHADH and HSD17B4 and ACOX1
   Evidence: PMID 11124748

250. Heptadecanoate Transport into the Mitochondria, EC 1.1.1.88
   heptadecanoylcarnitine [cytosol] → heptadecanoylcarnitine [mitochondria]
   Genes: SLC25A20
   Evidence: PMID 14598172
   MetaNetX MNXR100687 Closed in the default model.

251. Lecithin-Cholesterol Acyltransferase, EC 2.3.1.43
   cholesterol + PC-LD pool → cholesterol-ester pool + 2-lysolecithin pool  (extracellular)
   Genes: LCAT
   Evidence: PMID 11435418, 11966470
   MetaNetX MNXR101020 Closed in the default model.

252. Transport into the Mitochondria (Carnitine), EC 4.4.1.5
   (6Z,9Z)-octadecadienoylcarnitine [cytosol] → (6Z,9Z)-octadecadienoylcarnitine [mitochondria]
   Genes: SLC25A20
   MetaNetX MNXR101102 Closed in the default model.

253. Transport into the Mitochondria (Carnitine)
   linoleic-carnitine [cytosol] → linoleic-carnitine [mitochondria]
   Genes: SLC25A20
   MetaNetX MNXR101106 Closed in the default model.

254. Transport into the Mitochondria (Carnitine)
   gamma-linolenoylcarnitine [cytosol] → gamma-linolenoylcarnitine [mitochondria]
   Genes: SLC25A20
   MetaNetX MNXR101113 Closed in the default model.

255. Transport into the Cytosol from Peroxisome (Carnitine)
   O-propanoylcarnitine [peroxisome] → O-propanoylcarnitine [cytosol]
   Evidence: PMID 7654220
   MetaNetX MNXR102418

256. Transport into the Mitochondria from Cytosol (Carnitine)
   O-propanoylcarnitine [cytosol] → O-propanoylcarnitine [mitochondria]
   Genes: SLC25A20
   Evidence: PMID 7654220
   MetaNetX MNXR102418 Closed in the default model.

257. Pentadecanoate Transport into the Mitochondria, EC 4.2.1.17
   pentadecanoylcarnitine [cytosol] → pentadecanoylcarnitine [mitochondria]
   Genes: SLC25A20
   Evidence: PMID 14598172
   MetaNetX MNXR103324 Closed in the default model.

258. Transport into the Mitochondria (Carnitine), EC 2.4.99.7
   (6Z,9Z,12Z,15Z)-octadecatetraenoylcarnitine [cytosol] → (6Z,9Z,12Z,15Z)-octadecatetraenoylcarnitine [mitochondria]
   Genes: SLC25A20
   MetaNetX MNXR104603 Closed in the default model.

259. Transport into the Mitochondria (Carnitine)
   (9Z,12Z,15Z,18Z,21Z)-tetracosapentaenoylcarnitine [cytosol] ⇌ (9Z,12Z,15Z,18Z,21Z)-tetracosapentaenoylcarnitine [mitochondria]
   Genes: SLC25A20
   MetaNetX MNXR104786

260. Transport into the Mitochondria (Carnitine), EC 3.6.1.15
   (6Z,9Z,12Z,15Z,18Z)-tetracosapentaenoylcarnitine [cytosol] ⇌ (6Z,9Z,12Z,15Z,18Z)-tetracosapentaenoylcarnitine [mitochondria]
   Genes: SLC25A20
   MetaNetX MNXR104790

261. Transport into the Mitochondria (Carnitine)
   (9Z,12Z,15Z,18Z)-tetracosatetraenoylcarnitine [cytosol] ⇌ (9Z,12Z,15Z,18Z)-tetracosatetraenoylcarnitine [mitochondria]
   Genes: SLC25A20
   MetaNetX MNXR104794

262. Transport into the Mitochondria (Carnitine), EC 1.11.1.7
   (5Z,8Z,11Z,14Z,17Z)-eicosapentaenoylcarnitine [cytosol] ⇌ (5Z,8Z,11Z,14Z,17Z)-eicosapentaenoylcarnitine [mitochondria]
   Genes: SLC25A20
   MetaNetX MNXR104904

263. Transport into the Mitochondria (Carnitine), EC 2.7.1.28
   tetradecenoylcarnitine(5) [cytosol] → tetradecenoylcarnitine(5) [mitochondria]
   Genes: SLC25A20
   MetaNetX MNXR104751 Closed in the default model.

264. Palmitoyl Coenzyme A:L-Carnitine O-Palmitoyltransferase, EC 2.3.1.21
   L-carnitine + linoleoyl-CoA → CoA + linoleic-carnitine  (peroxisome)
   Genes: CPT1A and CPT2
   Evidence: PMID 1735445, 1988962, 2355017, 6361812, 7892212
   MetaNetX MNXR101105

265. Long-Chain-Fatty-Acid---Coa Ligase, EC 6.2.1.3
   ATP + CoA + palmitolate → AMP + PPi + (2E)-hexadecenoyl-CoA  (endoplasmic reticulum)
   Genes: ACSL4 or ACSL3 or ACSBG2 or SLC27A2 or ACSL1 or ACSL6 or ACSL5
   Evidence: PMID 8584017
   MetaNetX MNXR105452 Closed in the default model.

266. Long-Chain-Fatty-Acid---Coa Ligase, EC 6.2.1.3
   ATP + CoA + palmitolate → AMP + PPi + (2E)-hexadecenoyl-CoA  (cytosol)
   Genes: ACSL4 or ACSL3 or ACSBG2 or SLC27A2 or ACSL1 or ACSL6 or ACSL5
   Evidence: PMID 8584017
   MetaNetX MNXR105452 Closed in the default model.

267. Long-Chain-Fatty-Acid---Coa Ligase, EC 6.2.1.3
   ATP + CoA + 8 H+ + stearidonic acid → AMP + PPi + stearoyl-CoA  (endoplasmic reticulum)
   Genes: ACSL4 or ACSL3 or ACSBG2 or SLC27A2 or ACSL1 or ACSL6 or ACSL5
   Evidence: PMID 8584017

268. Long-Chain-Fatty-Acid---Coa Ligase, EC 6.2.1.3
   ATP + CoA + linolenate → AMP + gamma-linolenoyl-CoA + PPi  (endoplasmic reticulum)
   Genes: ACSL4 or ACSL3 or ACSBG2 or SLC27A2 or ACSL1 or ACSL6 or ACSL5
   Evidence: PMID 8584017
   MetaNetX MNXR105453 Closed in the default model.

269. Long-Chain-Acyl Coenzyme A Dehydrogenase, EC 2.3.1.86
   3-oxooleoyl-CoA + CoA → acetyl-CoA + palmitoleoyl-CoA  (mitochondria)
   Genes: (HADHB and ACAA2) or (ACAA1 and HADHB)

270. RE1516X, EC 1.3.99.13
   FAD + linoleoyl-CoA ⇌ FADH2 + trans,cis,cis-2,9,12-octadecatrienoyl-CoA  (peroxisome)
   Genes: ACOX3 or ACOX1
   Evidence: PMID 10407780, 11356167, 8973539

271. RE1517X, EC 1.3.99.13
   cis,cis-palmito-7,10-dienoyl-CoA + FAD ⇌ FADH2 + trans,cis,cis-2,7,10-hexadecatrienoyl-CoA  (peroxisome)
   Genes: ACOX3 or ACOX1
   Evidence: PMID 10407780, 11356167, 8973539

272. RE1518X, EC 1.3.99.13
   cis,cis-myristo-5,8-dienoyl-CoA + FAD ⇌ FADH2 + trans-2-cis,cis-5,8-tetradecatrienoyl-CoA  (peroxisome)
   Genes: ACOX3 or ACOX1
   Evidence: PMID 10407780, 11356167, 8973539

273. Long-Chain-Fatty-Acid- Coenzyme A Ligase, EC 6.2.1.3
   ATP + CoA + palmitolate → AMP + palmitoleoyl-CoA + PPi  (mitochondria)
   Genes: ACSL4 or ACSL3 or ACSL1 or ACSL6 or ACSL5
   Evidence: PMID 10479480, 9784915

274. RE2913X, EC 1.3.99.3
   FAD + palmitoleoyl-CoA ⇌ FADH2 + trans,cis-hexadeca-2,9-dienoyl-CoA  (peroxisome)
   Genes: ACOX3 or ACOX1
   Evidence: PMID 1047780, 11135616, 8973539

275. RE2914X, EC 1.3.99.3
   (7Z)-tetradecenoyl-CoA + FAD ⇌ FADH2 + trans,cis-myristo-2,7-dienoyl-CoA  (peroxisome)
   Genes: ACOX3 or ACOX1
   Evidence: PMID 1047780, 11135616, 8973539

276. Acyl Coenzyme A Oxidase, EC 1.3.3.6
   cis,cis-myristo-5,8-dienoyl-CoA + O2 → H2O2 + trans-2-cis,cis-5,8-tetradecatrienoyl-CoA  (mitochondria)
   Genes: ACOX1
   Evidence: PMID 10407780, 7775433

277. Dodecenoyl Coenzyme A Isomerase, EC 5.3.3.8
   trans-2-cis,cis-5,8-tetradecatrienoyl-CoA ⇌ (3E,5Z,8Z)-Tetradecatrienoyl Coenzyme A  (mitochondria)
   Genes: EHHADH or ECI1 or ECI2
   Evidence: PMID 10407780, 7775433

278. RE3000M, EC 2.3.1.16
   (3E,5Z,8Z)-Tetradecatrienoyl Coenzyme A ⇌ Trans-2-Cis,Cis-4,8-Tetradecatrienoyl Coenzyme A  (mitochondria)
   Genes: ECH1
   Evidence: PMID 10407780, 7775433

279. 2,4-Dienoyl Coenzyme A Reductase (NADPH), EC 1.3.1.34
   H+ + NADPH + Trans-2-Cis,Cis-4,8-Tetradecatrienoyl Coenzyme A ⇌ NADP+ + Trans-3-Cis-8-Tetradecadienoyl Coenzyme A  (mitochondria)
   Genes: DECR1
   Evidence: PMID 10407780, 7775433

280. Dodecenoyl Coenzyme A Isomerase, EC 5.3.3.8
   Trans-2-Cis-8-Tetradecadienoyl Coenzyme A ⇌ Trans-3-Cis-8-Tetradecadienoyl Coenzyme A  (mitochondria)
   Genes: EHHADH or ECI1 or ECI2
   Evidence: PMID 10407780, 7775433

281. Enoyl Coenzyme A Hydratase, EC 4.2.1.17
   H2O + Trans-2-Cis-8-Tetradecadienoyl Coenzyme A ⇌ (3S)-3-Hydroxy-Cis-8-Tetradecenoyl Coenzyme A  (mitochondria)
   Genes: HADHA or EHHADH or ECHS1 or HADHB
   Evidence: PMID 10407780, 7775433

282. 3-Hydroxyacyl Coenzyme A Dehydrogenase, EC 1.1.1.35
   NAD+ + (3S)-3-Hydroxy-Cis-8-Tetradecenoyl Coenzyme A ⇌ H+ + NADH + 3-Oxo-Cis-8-Tetradecenoyl Coenzyme A  (mitochondria)
   Genes: HSD17B10 or EHHADH or HSD17B4 or HADH
   Evidence: PMID 10407780, 7775433

283. Phytanate- Coenzyme A Ligase, EC 6.2.1.24
   ATP + CoA + phytanic acid → AMP + PPi + 3(S)-Phytanoyl Coenzyme A  (peroxisome)
   Genes: SLC27A2
   Evidence: PMID 11356164 Closed in the default model.

284. Phytanoyl Coenzyme A Dioxygenase, EC 1.14.11.18
   AKG + O2 + 3(S)-Phytanoyl Coenzyme A → CO2 + succinate + 3(S)-2-Hydroxyphytanoyl Coenzyme A  (peroxisome)
   Genes: PHYH
   Evidence: PMID 8954107 Closed in the default model.

285. RE3072X, EC 1.2.1.3
   3(S)-2-Hydroxyphytanoyl Coenzyme A → 2(S)-pristanal + formyl-CoA  (peroxisome)
   Genes: HACL1
   Evidence: PMID 10468558 Closed in the default model.

286. Long-Chain-Aldehyde Dehydrogenase, EC 1.2.1.48
   2(S)-pristanal + H2O + NAD+ ⇌ 2 H+ + NADH + pristanic acid  (peroxisome)
   Evidence: PMID 11356164, 9662422
   MetaNetX MNXR95747

287. Long-Chain-Fatty-Acid- Coenzyme A Ligase, EC 6.2.1.3
   ATP + CoA + pristanic acid ⇌ (2S)-pristanoyl-CoA + AMP + PPi  (peroxisome)
   Genes: ACSL4 or ACSL3 or SLC27A2 or ACSL1 or ACSL6 or ACSL5
   Evidence: PMID 11060359, 11356164

288. Fatty Acid Activation (C15), Peroxisomal
   ATP + CoA + pristanic acid → AMP + PPi + Pristanoyl Coenzyme A  (peroxisome)
   Genes: SLC27A2
   Evidence: PMID 11591435, 10198260
   MetaNetX MNXR99180 Closed in the default model.

289. Peroxisomal Lumped Long Chain Fatty Acid Oxidation, EC 3.1.4.17
   3 CoA + 3 H2O + 3 NAD+ + 2 O2 + Pristanoyl Coenzyme A → acetyl-CoA + 5 H+ + 2 H2O2 + 3 NADH + 2 propanoyl-CoA + 4,8-Dimethylnonanoyl Coenzyme A  (peroxisome)
   Genes: ACAA1 and ACOX3 and EHHADH and HSD17B4
   Evidence: PMID 11591435, 12814641, 15599942, 1679347, 7487879, 8188243
   MetaNetX MNXR102497

290. Carnitine Dimethyl Nonanoyl Transferase, Revsible, Peroxisomal, EC 2.3.1.7
   L-carnitine + 4,8-Dimethylnonanoyl Coenzyme A ⇌ CoA + 4,8-dimethylnonanoylcarnitine  (peroxisome)
   Genes: CROT or CRAT
   Evidence: PMID 15464416, 7829107
   MetaNetX MNXR96377

291. Peroxisomal Acyl Coenzyme A Thioesterase
   H2O + Pristanoyl Coenzyme A → CoA + H+ + pristanic acid  (peroxisome)
   Genes: ACOT2
   Evidence: PMID 10944470
   MetaNetX MNXR103327

292. Fatty Acid Beta Oxidation (C15Br->C13Br), Peroxisomal
   CoA + H2O + NAD+ + O2 + Pristanoyl Coenzyme A → 4,8,12-trimethyltridecanoyl-CoA + H+ + H2O2 + NADH + propanoyl-CoA  (peroxisome)
   Genes: ACAA1 and ACOX3 and EHHADH and HSD17B4
   Evidence: PMID 11591435

293. Fatty Acid Beta Oxidation (C13Br->C11Br), Peroxisomal
   4,8,12-trimethyltridecanoyl-CoA + CoA + H2O + NAD+ + O2 → acetyl-CoA + H+ + H2O2 + NADH + 2,6,10-Trimethyl Undecanoyl Coenzyme A  (peroxisome)
   Genes: ACAA1 and ACOX3 and EHHADH and HSD17B4
   Evidence: PMID 11591435

294. Fatty Acid Beta Oxidation (C11Br->C9Br), Peroxisomal
   CoA + H2O + NAD+ + O2 + 2,6,10-Trimethyl Undecanoyl Coenzyme A → H+ + H2O2 + NADH + propanoyl-CoA + 4,8-Dimethylnonanoyl Coenzyme A  (peroxisome)
   Genes: ACAA1 and ACOX3 and EHHADH and HSD17B4
   Evidence: PMID 11591435

295. RE3110R, EC 3.3.2.9
   (6Z,9Z,12Z,15Z)-octadecatetraenoyl-CoA + H+ + malonyl-CoA → CO2 + CoA + 3-keto-eicosa-8,11,14,17-all-cis-tetraenoyl-CoA  (endoplasmic reticulum)
   Genes: ELOVL5 or ELOVL1 or ELOVL6 or ELOVL2
   Evidence: PMID 10970790 Closed in the default model.

296. RE3112R, EC 3.1.3.59
   H+ + NADPH + 3-keto-eicosa-8,11,14,17-all-cis-tetraenoyl-CoA → NADP+ + 3(S)-hydroxy-all-cis-8,11,14,17-eicosatetraenoyl-CoA  (endoplasmic reticulum)
   Genes: ELOVL1
   Evidence: PMID 10970790 Closed in the default model.

297. RE3113R
   3(S)-hydroxy-all-cis-8,11,14,17-eicosatetraenoyl-CoA → H2O + eicosa-(2E,8Z,11Z,14Z,17Z)-pentaenoyl-CoA  (endoplasmic reticulum)
   Genes: ELOVL1
   Evidence: PMID 10970790 Closed in the default model.

298. RE3106R
   H+ + NADPH + eicosa-(2E,8Z,11Z,14Z,17Z)-pentaenoyl-CoA → (8Z,11Z,14Z,17Z)-eicosatetraenoyl-CoA + NADP+  (endoplasmic reticulum)
   Genes: ELOVL1
   Evidence: PMID 10970790 Closed in the default model.

299. RE3170R
   (8Z,11Z,14Z,17Z)-eicosatetraenoyl-CoA + H+ + malonyl-CoA → CO2 + CoA + 3-oxo-docosa-10,13,16,19-all-cis-tetraenoyl-CoA  (endoplasmic reticulum)
   Genes: ELOVL5 or ELOVL1 or ELOVL6 or ELOVL2
   Evidence: PMID 10970790 Closed in the default model.

300. RE3171R, EC 6.2.1.3
   H+ + NADPH + 3-oxo-docosa-10,13,16,19-all-cis-tetraenoyl-CoA → NADP+ + 3(S)-hydroxy-docosa-10,13,16,19-all-cis-tetraenoyl-CoA  (endoplasmic reticulum)
   Genes: ELOVL1
   Evidence: PMID 10970790 Closed in the default model.

301. RE3172R
   3(S)-hydroxy-docosa-10,13,16,19-all-cis-tetraenoyl-CoA → H2O + trans,cis,cis,cis,cis-2,10,13,16,19-docosapentaenoyl-CoA  (endoplasmic reticulum)
   Genes: ELOVL1
   Evidence: PMID 10970790 Closed in the default model.

302. RE3169R, EC 1.1.1.35
   H+ + NADPH + trans,cis,cis,cis,cis-2,10,13,16,19-docosapentaenoyl-CoA → 10,13,16,19-docosatetraenoyl-CoA + NADP+  (endoplasmic reticulum)
   Genes: ELOVL1
   Evidence: PMID 10970790 Closed in the default model.

303. RE3174R
   10,13,16,19-docosatetraenoyl-CoA + H+ + malonyl-CoA → CO2 + CoA + 3-oxo-tetracosa-12,15,18,21-all-cis-tetraenoyl-CoA  (endoplasmic reticulum)
   Genes: ELOVL5 or ELOVL1 or ELOVL6 or ELOVL2
   Evidence: PMID 10970790 Closed in the default model.

Subsystem: Fatty acid oxidation